A KEGG organism pathway
Organism: Paraburkholderia sp. 22B1P (Prokaryotes > Bacteria > Betaproteobacteria > Paraburkholderia)
Genes are placed on KEGG's reference pathway by orthology. The organism may not use every step.
Only part of this genome's gene assignments is listed here.

Reaction sequence 1:
1) Benzoate => (1R,6S)-1,6-Dihydroxycyclohexa-2,4-diene-1-carboxylate. Benzoate + NADH + H+ + Oxygen <=> (1R,6S)-1,6-Dihydroxycyclohexa-2,4-diene-1-carboxylate + NAD+ (R05621, EC 1.14.12.10). Catalysed by benzoate/toluate 1,2-dioxygenase subunit alpha: benA (PBP221_46670); benzoate/toluate 1,2-dioxygenase subunit beta: benB (PBP221_46680); benzoate/toluate 1,2-dioxygenase reductase component: benC (PBP221_46690).
2) (1R,6S)-1,6-Dihydroxycyclohexa-2,4-diene-1-carboxylate => Catechol. (1R,6S)-1,6-Dihydroxycyclohexa-2,4-diene-1-carboxylate + NAD+ <=> Catechol + NADH + CO2 + H+ (R00813, EC 1.3.1.25). Catalysed by dihydroxycyclohexadiene carboxylate dehydrogenase: benD (PBP221_46700).
3) New starting compound: Toluate => cis-1,2-Dihydroxy-4-methylcyclohexa-3,5-diene-1-carboxylate. Toluate + Oxygen + NADH + H+ <=> cis-1,2-Dihydroxy-4-methylcyclohexa-3,5-diene-1-carboxylate + NAD+ (R05290, EC 1.14.12.-). Catalysed by benzoate/toluate 1,2-dioxygenase subunit alpha: benA; benzoate/toluate 1,2-dioxygenase subunit beta: benB; benzoate/toluate 1,2-dioxygenase reductase component: benC.
4) cis-1,2-Dihydroxy-4-methylcyclohexa-3,5-diene-1-carboxylate => 4-Methylcatechol. cis-1,2-Dihydroxy-4-methylcyclohexa-3,5-diene-1-carboxylate + NAD+ <=> 4-Methylcatechol + CO2 + NADH + H+ (R05292, EC 1.3.1.67). Catalysed by dihydroxycyclohexadiene carboxylate dehydrogenase: benD.
5) New starting compound: o-Toluate => 1,2-Dihydroxy-6-methylcyclohexa-3,5-dienecarboxylate. o-Toluate + Oxygen + NADH + H+ <=> 1,2-Dihydroxy-6-methylcyclohexa-3,5-dienecarboxylate + NAD+ (R05428, EC 1.14.12.-). Catalysed by benzoate/toluate 1,2-dioxygenase subunit alpha: benA; benzoate/toluate 1,2-dioxygenase subunit beta: benB; benzoate/toluate 1,2-dioxygenase reductase component: benC.
6) 1,2-Dihydroxy-6-methylcyclohexa-3,5-dienecarboxylate => 2,3-Dihydroxytoluene. 1,2-Dihydroxy-6-methylcyclohexa-3,5-dienecarboxylate + NAD+ <=> 2,3-Dihydroxytoluene + NADH + CO2 + H+ (R05314, EC 1.3.1.68). Catalysed by dihydroxycyclohexadiene carboxylate dehydrogenase: benD.
7) New starting compound: m-Methylbenzoate => 1,6-Dihydroxy-5-methylcyclohexa-2,4-dienecarboxylate. m-Methylbenzoate + NADH + Oxygen + H+ <=> 1,6-Dihydroxy-5-methylcyclohexa-2,4-dienecarboxylate + NAD+ (R05665, EC 1.14.12.-). Catalysed by benzoate/toluate 1,2-dioxygenase subunit alpha: benA; benzoate/toluate 1,2-dioxygenase subunit beta: benB; benzoate/toluate 1,2-dioxygenase reductase component: benC.
8) 1,6-Dihydroxy-5-methylcyclohexa-2,4-dienecarboxylate => 2,3-Dihydroxytoluene. 1,6-Dihydroxy-5-methylcyclohexa-2,4-dienecarboxylate + NAD+ <=> 2,3-Dihydroxytoluene + CO2 + NADH + H+ (R05309, EC 1.3.1.-). Catalysed by dihydroxycyclohexadiene carboxylate dehydrogenase: benD.

Reaction sequence 2:
1) 3,4-Dihydroxyphenylacetate => 2-Hydroxy-5-carboxymethylmuconate semialdehyde. 3,4-Dihydroxyphenylacetate + Oxygen <=> 2-Hydroxy-5-carboxymethylmuconate semialdehyde (R03303, EC 1.13.11.15). Catalysed by 3,4-dihydroxyphenylacetate 2,3-dioxygenase: hpaD (PBP221_75220).
2) 2-Hydroxy-5-carboxymethylmuconate semialdehyde => 5-Carboxymethyl-2-hydroxymuconate. 2-Hydroxy-5-carboxymethylmuconate semialdehyde + NAD+ + H2O <=> 5-Carboxymethyl-2-hydroxymuconate + NADH + H+ (R04418, EC 1.2.1.60). Catalysed by 5-carboxymethyl-2-hydroxymuconic-semialdehyde dehydrogenase: hpaE (PBP221_75230).
3) 5-Carboxymethyl-2-hydroxymuconate <=> 5-Carboxy-2-oxohept-3-enedioate (R04379, EC 5.3.3.10). Catalysed by 5-carboxymethyl-2-hydroxymuconate isomerase: PBP221_75210.
4) 5-Carboxy-2-oxohept-3-enedioate => 2-Hydroxyhepta-2,4-dienedioate. 5-Carboxy-2-oxohept-3-enedioate <=> 2-Hydroxyhepta-2,4-dienedioate + CO2 (R04380, EC 4.1.1.68). Catalysed by 5-oxopent-3-ene-1,2,5-tricarboxylate decarboxylase / 2-hydroxyhepta-2,4-diene-1,7-dioate isomerase: PBP221_75240, PBP221_75250.
5) 2-Hydroxyhepta-2,4-dienedioate => 2-Oxohept-3-enedioate. 2-Oxohept-3-enedioate <=> 2-Hydroxyhepta-2,4-dienedioate (R04134, EC 5.3.3.-). Catalysed by 5-oxopent-3-ene-1,2,5-tricarboxylate decarboxylase / 2-hydroxyhepta-2,4-diene-1,7-dioate isomerase: PBP221_75240, PBP221_75250.

Reaction sequence 3:
1) Catechol => cis,cis-Muconate. Catechol + Oxygen <=> cis,cis-Muconate (R00817, EC 1.13.11.1). Catalysed by catechol 1,2-dioxygenase: catA (PBP221_55940).
2) cis,cis-Muconate <=> (S)-5-Oxo-2,5-dihydrofuran-2-acetate (R06989, EC 5.5.1.1). Catalysed by muconate cycloisomerase: PBP221_55950.
3) (S)-5-Oxo-2,5-dihydrofuran-2-acetate <=> 2-Oxo-2,3-dihydrofuran-5-acetate (R06990, EC 5.3.3.4). Catalysed by muconolactone D-isomerase: catC (PBP221_55930).
4) 2-Oxo-2,3-dihydrofuran-5-acetate => 3-Oxoadipate. 2-Oxo-2,3-dihydrofuran-5-acetate + H2O <=> 3-Oxoadipate (R02991, EC 3.1.1.24). Catalysed by 3-oxoadipate enol-lactonase: PBP221_02280, pcaD (PBP221_54530), PBP221_58850, PBP221_62970.

Further reactions:
2-Hydroxymuconate <=> gamma-Oxalocrotonate (R03966, EC 5.3.2.6). Catalysed by 4-oxalocrotonate tautomerase: PBP221_15260, PBP221_42340, PBP221_60080, PBP221_67710, PBP221_67830, PBP221_67840.
2-Hydroxy-5-methyl-cis,cis-muconate <=> 2-Oxo-5-methyl-cis-muconate (R05389, EC 5.3.2.6). Catalysed by 4-oxalocrotonate tautomerase: PBP221_15260, PBP221_42340, PBP221_60080, PBP221_67710, PBP221_67830, PBP221_67840.
trans-Cinnamate => cis-3-(3-Carboxyethenyl)-3,5-cyclohexadiene-1,2-diol. trans-Cinnamate + Oxygen + NADH + H+ <=> cis-3-(3-Carboxyethenyl)-3,5-cyclohexadiene-1,2-diol + NAD+ (R06783, EC 1.14.12.19). Catalysed by 3-phenylpropionate/trans-cinnamate dioxygenase ferredoxin reductase component: PBP221_13120, PBP221_34710, PBP221_37790, PBP221_53680.
trans-3-Hydroxycinnamate => trans-2,3-Dihydroxycinnamate. trans-3-Hydroxycinnamate + Oxygen + NADH + H+ <=> trans-2,3-Dihydroxycinnamate + H2O + NAD+ (R06787, EC 1.14.13.127). Catalysed by 3-(3-hydroxy-phenyl)propionate hydroxylase: PBP221_34170, PBP221_56220.
4-Methylcatechol => 3-Methyl-cis,cis-hexadienedioate. 4-Methylcatechol + Oxygen <=> 3-Methyl-cis,cis-hexadienedioate (R05299, EC 1.13.11.1). Catalysed by catechol 1,2-dioxygenase: catA.
3-Methyl-cis,cis-hexadienedioate <=> 3-Methylmuconolactone (R09229, EC 5.5.1.1). Catalysed by muconate cycloisomerase: PBP221_55950.
Toluate => cis-1,2-Dihydroxy-4-methylcyclohexa-3,5-diene-1-carboxylate. Toluate + Oxygen + NADPH + H+ <=> cis-1,2-Dihydroxy-4-methylcyclohexa-3,5-diene-1-carboxylate + NADP+ (R05291, EC 1.14.12.-). Catalysed by benzoate/toluate 1,2-dioxygenase subunit alpha: benA; benzoate/toluate 1,2-dioxygenase subunit beta: benB; benzoate/toluate 1,2-dioxygenase reductase component: benC.
cis-1,2-Dihydroxy-4-methylcyclohexa-3,5-diene-1-carboxylate => 4-Methylcatechol. cis-1,2-Dihydroxy-4-methylcyclohexa-3,5-diene-1-carboxylate + NADP+ <=> 4-Methylcatechol + CO2 + NADPH + H+ (R05293, EC 1.3.1.67). Catalysed by dihydroxycyclohexadiene carboxylate dehydrogenase: benD.
3,4-Dihydroxybenzoate => 3-Carboxy-cis,cis-muconate. 3,4-Dihydroxybenzoate + Oxygen <=> 3-Carboxy-cis,cis-muconate (R01631, EC 1.13.11.3). Catalysed by protocatechuate 3,4-dioxygenase, alpha subunit: pcaG (PBP221_53500); protocatechuate 3,4-dioxygenase, beta subunit: pcaH (PBP221_53490).
3-Carboxy-cis,cis-muconate => 2-Carboxy-2,5-dihydro-5-oxofuran-2-acetate. 2-Carboxy-2,5-dihydro-5-oxofuran-2-acetate <=> 3-Carboxy-cis,cis-muconate (R03307, EC 5.5.1.2). Catalysed by 3-carboxy-cis,cis-muconate cycloisomerase: PBP221_54540.
2-Carboxy-2,5-dihydro-5-oxofuran-2-acetate => 2-Oxo-2,3-dihydrofuran-5-acetate. 2-Carboxy-2,5-dihydro-5-oxofuran-2-acetate <=> 2-Oxo-2,3-dihydrofuran-5-acetate + CO2 (R03470, EC 4.1.1.44). Catalysed by 4-carboxymuconolactone decarboxylase: PBP221_18200, PBP221_49250, pcaC (PBP221_54520), PBP221_61480, PBP221_63000, PBP221_68730, PBP221_86190.
4-Hydroxybenzoate => 3,4-Dihydroxybenzoate. 4-Hydroxybenzoate + Oxygen + NADPH + H+ <=> 3,4-Dihydroxybenzoate + NADP+ + H2O (R01298, EC 1.14.13.2). Catalysed by p-hydroxybenzoate 3-monooxygenase: PBP221_54570, PBP221_55790.
Benzoate => (1R,6S)-1,6-Dihydroxycyclohexa-2,4-diene-1-carboxylate. Benzoate + NADPH + H+ + Oxygen <=> (1R,6S)-1,6-Dihydroxycyclohexa-2,4-diene-1-carboxylate + NADP+ (R05622, EC 1.14.12.10). Catalysed by benzoate/toluate 1,2-dioxygenase subunit alpha: benA; benzoate/toluate 1,2-dioxygenase subunit beta: benB; benzoate/toluate 1,2-dioxygenase reductase component: benC.
Phenol => 4-Hydroxybenzoate. 4-Hydroxybenzoate <=> Phenol + CO2 (R01238, EC 4.1.1.61). Catalysed by flavin prenyltransferase: PBP221_29090, PBP221_64030.
epsilon-Caprolactone => 6-Hydroxyhexanoic acid. epsilon-Caprolactone + H2O <=> 6-Hydroxyhexanoic acid (R03751, EC 3.1.1.17). Catalysed by gluconolactonase: PBP221_54710, PBP221_66660.
6-Hydroxyhexanoic acid => Adipate semialdehyde. 6-Hydroxyhexanoic acid + NADP+ <=> Adipate semialdehyde + NADPH + H+ (R05231, EC 1.1.1.2). Catalysed by alcohol dehydrogenase (NADP+): PBP221_48800.
4-Hydroxyphenylacetate => 3,4-Dihydroxyphenylacetate. 4-Hydroxyphenylacetate + Oxygen + NADH + H+ <=> 3,4-Dihydroxyphenylacetate + NAD+ + H2O (R02698, EC 1.14.14.9). Catalysed by flavin reductase (NADH): hpaC (PBP221_15180), hpaC (PBP221_77750).
2-Chloromaleylacetate => 2-Maleylacetate. 2-Chloromaleylacetate + NADH <=> 2-Maleylacetate + NAD+ + Cl- (R05355, EC 1.3.1.32). Catalysed by maleylacetate reductase: tfdF (PBP221_13480), PBP221_39860.
3-(3-Hydroxyphenyl)propanoic acid => 3-(2,3-Dihydroxyphenyl)propanoate. 3-(3-Hydroxyphenyl)propanoic acid + Oxygen + NADH + H+ <=> 3-(2,3-Dihydroxyphenyl)propanoate + H2O + NAD+ (R06786, EC 1.14.13.127). Catalysed by 3-(3-hydroxy-phenyl)propionate hydroxylase: PBP221_34170, PBP221_56220.
Phenylpropanoate => cis-3-(Carboxy-ethyl)-3,5-cyclo-hexadiene-1,2-diol. Phenylpropanoate + Oxygen + NADH + H+ <=> cis-3-(Carboxy-ethyl)-3,5-cyclo-hexadiene-1,2-diol + NAD+ (R06782, EC 1.14.12.19). Catalysed by 3-phenylpropionate/trans-cinnamate dioxygenase ferredoxin reductase component: PBP221_13120, PBP221_34710, PBP221_37790, PBP221_53680.
1-Hydroxymethylnaphthalene => 1-Naphthaldehyde. 1-Hydroxymethylnaphthalene + NAD+ <=> 1-Naphthaldehyde + NADH + H+ (R06917, EC 1.1.1.1). Catalysed by S-(hydroxymethyl)glutathione dehydrogenase / alcohol dehydrogenase: PBP221_05010; alcohol dehydrogenase, propanol-preferring: PBP221_48400, PBP221_58070, PBP221_68470.
(2-Naphthyl)methanol => 2-Naphthaldehyde. (2-Naphthyl)methanol + NAD+ <=> 2-Naphthaldehyde + NADH + H+ (R06927, EC 1.1.1.1). Catalysed by S-(hydroxymethyl)glutathione dehydrogenase / alcohol dehydrogenase: PBP221_05010; alcohol dehydrogenase, propanol-preferring: PBP221_48400, PBP221_58070, PBP221_68470.
2-Bromomaleylacetate => 2-Maleylacetate. 2-Bromomaleylacetate + NADH + H+ <=> 2-Maleylacetate + NAD+ + Bromide (R07781, EC 1.3.1.32). Catalysed by maleylacetate reductase: tfdF, PBP221_39860.
2-Fluorobenzoate => 6-Fluorocyclohexadiene-cis,cis-1,2-diol-1-carboxylate. 2-Fluorobenzoate + NADH + H+ + Oxygen <=> 6-Fluorocyclohexadiene-cis,cis-1,2-diol-1-carboxylate + NAD+ (R08101, EC 1.14.12.10). Catalysed by benzoate/toluate 1,2-dioxygenase subunit alpha: benA; benzoate/toluate 1,2-dioxygenase subunit beta: benB; benzoate/toluate 1,2-dioxygenase reductase component: benC.
3-Fluorobenzoate => 5-Fluorocyclohexadiene-cis,cis-1,2-diol-1-carboxylate. 3-Fluorobenzoate + NADH + H+ + Oxygen <=> 5-Fluorocyclohexadiene-cis,cis-1,2-diol-1-carboxylate + NAD+ (R08109, EC 1.14.12.10). Catalysed by benzoate/toluate 1,2-dioxygenase subunit alpha: benA; benzoate/toluate 1,2-dioxygenase subunit beta: benB; benzoate/toluate 1,2-dioxygenase reductase component: benC.
5-Fluorocyclohexadiene-cis,cis-1,2-diol-1-carboxylate => 4-Fluorocatechol. 5-Fluorocyclohexadiene-cis,cis-1,2-diol-1-carboxylate + NAD+ <=> 4-Fluorocatechol + NADH + CO2 + H+ (R08112, EC 1.3.1.25). Catalysed by dihydroxycyclohexadiene carboxylate dehydrogenase: benD.
4-Fluorobenzoate => 4-Fluorocyclohexadiene-cis,cis-1,2-diol-1-carboxylate. 4-Fluorobenzoate + NADH + H+ + Oxygen <=> 4-Fluorocyclohexadiene-cis,cis-1,2-diol-1-carboxylate + NAD+ (R08110, EC 1.14.12.10). Catalysed by benzoate/toluate 1,2-dioxygenase subunit alpha: benA; benzoate/toluate 1,2-dioxygenase subunit beta: benB; benzoate/toluate 1,2-dioxygenase reductase component: benC.
4-Fluorocyclohexadiene-cis,cis-1,2-diol-1-carboxylate => 4-Fluorocatechol. 4-Fluorocyclohexadiene-cis,cis-1,2-diol-1-carboxylate + NAD+ <=> 4-Fluorocatechol + NADH + CO2 + H+ (R08113, EC 1.3.1.25). Catalysed by dihydroxycyclohexadiene carboxylate dehydrogenase: benD.

The pathway described above: Degradation of aromatic compounds - Paraburkholderia sp. 22B1P
KEGG pathway pazz01220
Class: Pathway map

Microorganisms are known to be capable of degrading diverse chemical substances including man-made chemicals in the environment that are mostly aromatic compounds. This diagram illustrates combination patterns of reaction modules for biodegradation of aromatic compounds, consisting of three main types of ring dihydroxylation modules, followed by meta- or ortho-cleavage modules, together with an optional preprocessing module for converting methyl group to carboxyl group on the aromatic ring.

Modules complete in this genome:
Homoprotocatechuate degradation, homoprotocatechuate => 2-oxohept-3-enedioate (M00533)
Benzoate degradation, benzoate => catechol / methylbenzoate => methylcatechol (M00551)
Catechol ortho-cleavage, catechol => 3-oxoadipate (M00568)
